Bacteroides intestinalis 341, DSM 17393 (cgj-tang/MAMBO_MCMC_run), a genome-scale metabolic model of Bacteroides intestinalis: subsystems with one or two reactions
The model file names no subsystems; reactions are grouped by the subsystem or pathway that their identifiers have in BiGG, VMH, KEGG or MetaCyc, so a group may be only a fragment of its pathway.

Aminobenzoate degradation
- 4-nitrophenyl phosphate(2-) + H2O → H+ + phosphate + 4-Hydroxynitrobenzene, p-Nitrophenol in the cytosol. 4-Nitrophenyl phosphate phosphohydrolase (EC 3.1.3.1, 3.1.3.2, 3.1.3.41), encoded by 0000000.0.peg.3901 or 0000000.0.peg.626 or 0000000.0.peg.656.

Energy Production and Conversion
- H+ + pyruvate + Thiamine diphosphate → CO2 + Hydroxy ethyl Thiamin diphosphate in the cytosol. pyruvatethiamin diphosphate acetaldehydetransferase (EC 2.2.1.6), encoded by 471870.8.peg.217 and 471870.8.peg.218.

UREA CYCLE
- N(2)-acetyl-L-ornithine + H2O ⇌ acetate + Ornithine in the cytosol. Acetylornithine deacetylase, reversible (EC 3.5.1.14, 3.5.1.16), encoded by 0000000.0.peg.775.

Selenoamino acid metabolism
- Adenylylselenate + ATP → 3'-Phosphoadenylylselenate + ADP + H+ in the cytosol. adenylyl-selenate kinase (EC 2.7.1.25), encoded by 471870.8.peg.2593.

Aminosugars metabolism
- N,N-diacetylchitobiose + H2O ⇌ 2 N-acetyl-D-glucosamine in the cytosol. Hexosaminidase (EC 3.2.1.52), encoded by 0000000.0.peg.1715 or 0000000.0.peg.3500 or 0000000.0.peg.3952 or 0000000.0.peg.561 or 0000000.0.peg.789 or (0000000.0.peg.796 and 0000000.0.peg.797).
- UDP-N-acetyl-alpha-D-glucosamine(2-) ⇌ UDP-N-acetyl-D-galactosamine(2-) in the cytosol. UDP-N-acetylglucosamine 4-epimerase (EC 5.1.3.7), encoded by 0000000.0.peg.2172 or 0000000.0.peg.2372 or 0000000.0.peg.2503 or 0000000.0.peg.2515 or (0000000.0.peg.2897 and 0000000.0.peg.2900).

Thiamine metabolism
- 5-amino-1-(5-phospho-D-ribosyl)imidazole + H2O → 4-Amino-5-hydroxymethyl-2-methylpyrimidine + glycolaldehyde + 0.5 O2 + phosphate in the cytosol. 4-amino-5-hydroxymethyl-2-methylpyrimidine synthetase, encoded by 0000000.0.peg.64.
- ATP + Thiamin → AMP + H+ + Thiamine diphosphate in the cytosol. Thiamin pyrophosphokinase (EC 2.7.6.2) (EC 4.2.3.1), encoded by 0000000.0.peg.4524.

Redox Metabolism
- formaldehyde + H2O + NAD+ → Formate + 2 H+ + NADH in the cytosol. aldehyde dehydrogenase (formaldehyde, NAD) (EC 1.2.1.46), no gene assigned.
- 2 H+ [cytosol] + Menaquinol 8 [cytosol] + 0.5 O2 [cytosol] → H2O [cytosol] + 2 H+ [extracellular] + Menaquinone 8 [cytosol]. cytochrome oxidase bd (menaquinol-8: 2 protons) (EC 1.10.3.12), encoded by (0000000.0.peg.2470 and 0000000.0.peg.2471) or 0000000.0.peg.887.

Peptidoglycan biosynthesis
- N-Acetyl-D-muramoyl-L-alanine + H2O → N-Acetyl-D-muramoate + L-alanine in the cytosol. N-acetylmuramoyl-L-alanine amidase (EC 3.5.1.28), encoded by 0000000.0.peg.1754 or 0000000.0.peg.2196 or 0000000.0.peg.2540 or 0000000.0.peg.2911.
- ATP + Ammonium + Undecaprenyl-diphospho-N-acetylmuramoyl-(N-acetylglucosamine)-L-ala-D-glu-meso-2,6-diaminopimeloyl-D-ala-D-ala → ADP + H+ + phosphate + Undecaprenyl-diphospho-N-acetylmuramoyl-(N-acetylglucosamine)-L-alanyl-D-glutaminyl-meso-2,6-diaminopimeloyl-D-alanyl-D-alanine in the cytosol. glutamine synthetase (uaagmda) (EC 6.3.1.2), encoded by 0000000.0.peg.3465.

Phenylalanine, tyrosine and tryptophan biosynthesis
- chorismate + Ammonium → anthranilate + H2O + H+ + pyruvate in the cytosol. anthranilate synthase 2 (EC 4.1.3.27), encoded by 471870.8.peg.1784 and 471870.8.peg.1785.
- N-(5-Phospho-D-ribosyl)anthranilate ⇌ 1-(2-Carboxyphenylamino)-1-deoxy-D-ribulose 5-phosphate in the cytosol. phosphoribosylanthranilate isomerase (EC 5.3.1.24), encoded by 471870.8.peg.1781.

Urea cycle/amino group metabolism
- L-argininium(1+) + H2O → Ornithine + Urea in the cytosol. arginase (EC 3.5.3.1), encoded by 0000000.0.peg.3456 and 0000000.0.peg.3457.

Nitrogen metabolism
- Carbamate + 2 H+ ⇌ CO2 + Ammonium in the cytosol. carbamate hydro-lyase (EC 4.2.1.104), no gene assigned.
- CO2 + H2O ⇌ H+ + Bicarbonate in the cytosol. carboxylic acid dissociation (EC 4.2.1.1), no gene assigned.

Alternate Carbon and Nitrogen source, Amines and Polyamines Metabolism
- Choline sulfate + H2O → Choline + H+ + sulfate in the cytosol. Choline sulfate sulfohydrolase (EC 3.1.6.6), encoded by 0000000.0.peg.1285 or 0000000.0.peg.1361.

Pyrimidine metabolism
- dCMP + H2O + H+ ⇌ dUMP + Ammonium in the cytosol. dCMP deaminase (EC 3.5.4.12), encoded by 0000000.0.peg.4071.
- ITP(3-) + Uridine → H+ + IDP(3-) + UMP in the cytosol. Uridine kinase (ITP:Uridine) (EC 3.2.1.18), encoded by 0000000.0.peg.1563.

Glyoxylate and dicarboxylate metabolism
- 4-hydroxy-2-oxoglutarate(2-) ⇌ glyoxylate + pyruvate in the cytosol. 2-dehydro-3-deoxy-phosphogluconate aldolase (EC 4.1.2.14), encoded by 0000000.0.peg.1750.

Glycerolipid metabolism
- ATP + glycerone → ADP + Dihydroxyacetone phosphate + H+ in the cytosol. dihydroxyacetone kinase (EC 2.7.1.29), encoded by 0000000.0.peg.2873 and 0000000.0.peg.2874.

Folate biosynthesis
- Dihydroneopterin → 2-Amino-4-hydroxy-6-hydroxymethyl-7,8-dihydropteridine + glycolaldehyde in the cytosol. dihydroneopterin aldolase (EC 4.1.2.25), encoded by 0000000.0.peg.279.
- 2-Amino-4-hydroxy-6-hydroxymethyl-7,8-dihydropteridine + 4-Aminobenzoate → Dihydropteroate + H2O in the cytosol. dihydropteroate synthase (EC 2.5.1.15), encoded by 0000000.0.peg.638.

Riboflavin metabolism
- GTP + 3 H2O → 2,5-Diamino-6-hydroxy-4-(5-phosphoribosylamino)-pyrimidine + Formate + 2 H+ + Diphosphate in the cytosol. GTP cyclohydrolase II (EC 3.5.4.25), encoded by 0000000.0.peg.451.
- 2,5-Diamino-6-hydroxy-4-(5-phosphoribosylamino)-pyrimidine + H2O + H+ → 5-Amino-6-(5-phosphoribosylamino)uracil + Ammonium in the cytosol. diaminohydroxyphosphoribosylaminopyrimidine deaminase (EC 3.5.4.26), encoded by 0000000.0.peg.568.

Fatty Acid Degradation
- ATP + CoA + tetradecanoate (n-C14:0) ⇌ AMP + Diphosphate + Tetradecanoyl-CoA (n-C14:0CoA) in the cytosol. fatty-acid--CoA ligase (tetradecanoate) (EC 6.2.1.3), encoded by 0000000.0.peg.1483 or 0000000.0.peg.1844 or 0000000.0.peg.2487 or 0000000.0.peg.2519 or 0000000.0.peg.290 or 0000000.0.peg.2915 or 0000000.0.peg.772.

Purine synthesis
- ATP + Glycine + 5-Phospho-beta-D-ribosylamine → ADP + N1-(5-Phospho-D-ribosyl)glycinamide + H+ + phosphate in the cytosol. phosphoribosylglycinamide synthetase (EC 6.3.4.13), encoded by 471870.8.peg.930.
- 10-Formyltetrahydrofolate + N1-(5-Phospho-D-ribosyl)glycinamide → N2-Formyl-N1-(5-phospho-D-ribosyl)glycinamide + H+ + 5,6,7,8-Tetrahydrofolate in the cytosol. phosphoribosylglycinamide formyltransferase, irreversible (EC 2.1.2.2), encoded by 471870.8.peg.1295 or 471870.8.peg.2150.

Glycine, serine and threonine metabolism
- Glycine + H+ + Lipoylprotein → S-Aminomethyldihydrolipoylprotein + CO2 in the cytosol. glycine-cleavage complex (EC 1.4.4.2), encoded by 0000000.0.peg.2393.

One carbon pool by folate
- S-Aminomethyldihydrolipoylprotein + 5,6,7,8-Tetrahydrofolate → Dihydrolipolprotein + 5,10-Methylenetetrahydrofolate + Ammonium in the cytosol. glycine cleavage complex (EC 2.1.2.10), encoded by 0000000.0.peg.1545 and 0000000.0.peg.3937.

Glyoxylate Metabolism
- glyoxylate + H+ + NADH → glycolate + NAD+ in the cytosol. Glycolate dehydrogenase (NAD) (EC 1.1.1.26), encoded by 0000000.0.peg.2412.
- glyoxylate + H+ + NADPH → glycolate + NADP+ in the cytosol. Glycolate dehydrogenase (NADP) (EC 1.1.1.79), encoded by 0000000.0.peg.2412.

Alternate Carbon and Nitrogen source, Dipeptide Metabolism
- Glycylphenylalanine + H2O ⇌ Glycine + L-phenylalanine in the cytosol. hydrolysis of glycylphenylalanine (EC 3.4.11.2, 3.4.13), encoded by 0000000.0.peg.129 or 0000000.0.peg.1686 or 0000000.0.peg.2312 or 0000000.0.peg.2893 or 0000000.0.peg.4267.

Purine metabolism
- Guanosine + H2O → Guanine + D-ribose in the cytosol. Guanosine ribohydrolase (EC 3.2.2.1), encoded by 0000000.0.peg.1128.
- ATP + IDP(3-) ⇌ ADP + ITP(3-) in the cytosol. nucleoside-diphosphate kinase (ATP:IDP) (EC 2.7.4.6), encoded by 0000000.0.peg.3899.

Amino acids and related molecules
- 2-Oxoglutarate + L-Histidinol phosphate ⇌ L-glutamate(1-) + 3-(Imidazol-4-yl)-2-oxopropyl phosphate in the cytosol. Histidinol-phosphate aminotransferase (EC 2.6.1.9), encoded by 471870.8.peg.2767.

Central Metabolism
- myo-inositol + NAD+ → 2-Inosose + H+ + NADH in the cytosol. inositol 2 dehydrogenase (EC 1.1.1.18), encoded by 0000000.0.peg.1057 and 0000000.0.peg.1058.
- ATP + phosphate + pyruvate → AMP + H+ + Phosphoenolpyruvate + Diphosphate in the cytosol. Pyruvate,phosphate dikinase. (EC 2.7.9.1), encoded by 0000000.0.peg.2301.

Phenylalanine metabolism
- L-Arogenate + Oxaloacetate ⇌ L-aspartate(1-) + Prephenate in the cytosol. L-arogenate:2-oxoglutarate aminotransferase (EC 2.6.1.57), encoded by 471870.8.peg.124.

Methylglyoxal Metabolism
- Dihydroxyacetone phosphate → methylglyoxal + phosphate in the cytosol. methylglyoxal synthase (EC 4.2.3.3), encoded by 0000000.0.peg.286.
- Reduced glutathione + methylglyoxal → (R)-S-lactoylglutathionate(1-) in the cytosol. lactoylglutathione lyase (EC 4.4.1.5), encoded by 0000000.0.peg.3420.

Tyrosine metabolism
- L-Arogenate + NAD+ ⇌ CO2 + NADH + L-tyrosine in the cytosol. Arogenate dehydrogenase (NAD+) (EC 1.3.1.43), encoded by 471870.8.peg.122.

Anaplerotic Reactions
- (S)-malate(2-) + NADP+ → CO2 + NADPH + pyruvate in the cytosol. malic enzyme (NADP) (EC 1.1.1.40), encoded by 0000000.0.peg.4647.

Propanoate metabolism
- Succinyl-CoA ⇌ (R)-methylmalonyl-CoA(5-) in the cytosol. Methylmalonyl-CoA mutase (EC 5.4.99.2), encoded by 0000000.0.peg.250 and 0000000.0.peg.251.

Oxidoreduction of electron transfer metabolites
- 4.5 H+ [cytosol] + NADH [cytosol] + Ubiquinone-8 [cytosol] → 3.5 H+ [extracellular] + NAD+ [cytosol] + Ubiquinol-8 [cytosol]. NADH dehydrogenase (ubiquinone-8 & 3.5 protons) (EC 1.6.5.3), encoded by 0000000.0.peg.4233 and 0000000.0.peg.4234 and 0000000.0.peg.4235 and 0000000.0.peg.4236 and 0000000.0.peg.4237 and 0000000.0.peg.4238 and 0000000.0.peg.4239 and 0000000.0.peg.4240 and 0000000.0.peg.4241 and 0000000.0.peg.4242.

Nucleotides and nucleic acids
- dTTP + NAD+ → dTDP + H+ + NADP+ in the cytosol. NAD kinase (dTTP) (EC 2.7.1.23), encoded by 0000000.0.peg.107.

Nicotinate and nicotinamide metabolism
- H+ + Nicotinate + 5-Phospho-alpha-D-ribose 1-diphosphate → Nicotinate D-ribonucleotide + Diphosphate in the cytosol. NAPRTase (EC 6.3.4.21), no gene assigned.

Vitamin B2 metabolism
- H2O + NMN → phosphate + N-Ribosylnicotinamide in the cytosol. 5-nucleotidase (dTMP) (EC 3.1.3.35, 3.1.3.5, 3.1.3.89), encoded by 0000000.0.peg.2500 or (0000000.0.peg.514 and 0000000.0.peg.515).

Nitrate Reduction Pathway
- 6 Ferricytochrome c + 2 H2O + Ammonium ⇌ 6 Ferrocytochrome C + 8 H+ + Nitrite in the cytosol. Cytochrome c nitrite reductase (EC 1.7.2.2), encoded by 0000000.0.peg.3374.

Pyrimidine synthesis
- Orotate + 5-Phospho-alpha-D-ribose 1-diphosphate → Orotidine 5'-phosphate + Diphosphate in the cytosol. Orotidine-5'-phosphate pyrophosphate phosphoribosyltransferase (EC 2.4.2.10), encoded by 471870.8.peg.565.
- dTTP + Uridine → dTDP + H+ + UMP in the cytosol. uridine kinase (dTTP:Uridine) (EC 2.7.1.48), no gene assigned.

TCA cycle
- ATP + Bicarbonate + pyruvate → ADP + H+ + Oxaloacetate + phosphate in the cytosol. pyruvate carboxylase (EC 6.4.1.1), encoded by 0000000.0.peg.2433.

Cofactor biosynthesis: Vitamin B12
- H+ + Precorrin 8 → Hydrogenobyrinate in the cytosol. precorrin-8X methylmutase (EC 5.4.1.2), encoded by 0000000.0.peg.2223.

Gluconeogenesis
- H+ + lipoamide + pyruvate → S-Acetyldihydrolipoamide + CO2 in the cytosol. pyruvate dehydrogenase (lipoamide) (EC 1.2.4.1), no gene assigned.
- S-Acetyldihydrolipoamide + CoA ⇌ Acetyl-CoA + dihydrolipoamide in the cytosol. pyruvate dehydrogenase (dihydrolipoamide) reversible (EC 2.3.1.12), encoded by 0000000.0.peg.4548.

CoA Biosynthesis
- D-4'-Phosphopantothenate + ATP + L-cysteine → N-((R)-4-Phosphopantothenoyl)-L-cysteine + AMP + H+ + Diphosphate in the cytosol. phosphopantothenate-cysteine ligase (EC 3.1.3.4), encoded by 0000000.0.peg.3276.

ATP-driven transport
- ATP [cytosol] + H2O [cytosol] + Raffinose [extracellular] → ADP [cytosol] + H+ [cytosol] + phosphate [cytosol] + Raffinose [cytosol]. raffinose transport via ABC system (import), no gene assigned.

Raffinose Metabolism
- H2O + Raffinose → D-Fructose + Melibiose in the cytosol. raffinose hydrolyzing enzyme (EC 3.2.1.26), encoded by 0000000.0.peg.3028 and 0000000.0.peg.3031.

LIPOATE METABOLISM
- ATP + Lipoate ⇌ lipoyl-AMP(1-) + Diphosphate in the cytosol. RE1944 (EC 2.3.1.65), encoded by 0000000.0.peg.4549.

Nucleotides
- ATP + H+ + sulfate → 5'-adenylyl sulfate(2-) + Diphosphate in the cytosol. sulfate adenylyltransferase (EC 2.7.7.4), encoded by 0000000.0.peg.2591 and 0000000.0.peg.2592.

ROS Detoxification
- 2 H+ + 2 superoxide → Hydrogen peroxide + O2 in the cytosol. superoxide dismutase (EC 1.15.1.1), encoded by 0000000.0.peg.2298.
- 2 Hydrogen peroxide → 2 H2O + O2 in the cytosol. hydrogen-peroxide:hydrogen-peroxide oxidoreductase EC:1.11.1.6, encoded by 0000000.0.peg.843.

Cofactor and Prosthetic Group Metabolism
- Hydrogen peroxide + Reduced thioredoxin → 2 H2O + Oxidized thioredoxin in the cytosol. hydrogen peroxide reductase (thioredoxin) (EC 1.11.1.7), encoded by 0000000.0.peg.2735 or 0000000.0.peg.3684 or 0000000.0.peg.4362.

Sulfur metabolism
- H+ + NADPH + Oxidized thioredoxin ⇌ NADP+ + Reduced thioredoxin in the cytosol. Thioredoxin reductase (EC 1.8.1.9), encoded by 0000000.0.peg.3953.

Tryptophan metabolism
- C-(3-Indolyl)-glycerol 3-phosphate ⇌ Glyceraldehyde 3-phosphate + Indole in the cytosol. (1S,2R)-1-C-(indol-3-yl)glycerol 3-phosphate (EC 4.2.1.20), encoded by (471870.8.peg.1779 and 471870.8.peg.1786) or (471870.8.peg.2569 and 471870.8.peg.3639).
- Indole + L-serine ⇌ H2O + L-tryptophan in the cytosol. Tryptophan synthase (indole), reversible (EC 4.2.1.20), encoded by (471870.8.peg.1779 and 471870.8.peg.1786) or (471870.8.peg.2569 and 471870.8.peg.3639).

Ubiquinone Biosynthesis
- 2-Octaprenyl-6-methoxy-1,4-benzoquinone + S-Adenosyl-L-methionine → 2-Octaprenyl-3-methyl-6-methoxy-1,4-benzoquinone + S-Adenosyl-L-homocysteine + H+ in the cytosol. URFGTT (EC 2.1.1.-), encoded by 0000000.0.peg.3118 or 0000000.0.peg.4137.